Organism: Rattus norvegicus
Category: Metabolite Pathway / Metabolic
Propagated by homology from SMP0025049

Reactions among these elements
1. Dihydroxyacetone phosphate + NADH => Glycerol 3-phosphate + NAD; catalyst: Glycerol-3-phosphate dehydrogenase [NAD(+)], cytoplasmic
2. Docosadienoyl-CoA + Glycerol 3-phosphate => Coenzyme A + LysoPA(22:2(13Z,16Z)/0:0); catalyst: Glycerol-3-phosphate acyltransferase (Gpat2)
3. LysoPA(22:2(13Z,16Z)/0:0) + Palmitoleyl-CoA => Coenzyme A + PA(22:2(13Z,16Z)/16:1(9Z)); catalyst: 1-Acyl-sn-glycerol-3-phosphate acyltransferase
4. PA(22:2(13Z,16Z)/16:1(9Z)) + Water => DG(22:2(13Z,16Z)/16:1(9Z)/0:0) + Phosphate; catalyst: Phosphatidate phosphatase
5. DG(22:2(13Z,16Z)/16:1(9Z)/0:0) + Osbondoyl-CoA => TG(22:2(13Z,16Z)/16:1(9Z)/22:5(4Z,7Z,10Z,13Z,16Z)) + Coenzyme A; catalyst: Diacylglycerol O-acyltransferase

Proteins
Glycerol-3-phosphate dehydrogenase [NAD(+)], cytoplasmic (Gpd1, Q5I0F4)

Metabolites
Coenzyme A; DG(22:2(13Z,16Z)/16:1(9Z)/0:0); Dihydroxyacetone phosphate; Docosadienoyl-CoA; Glycerol 3-phosphate; Hydrogen Ion; LysoPA(22:2(13Z,16Z)/0:0); NAD; NADH; Osbondoyl-CoA; PA(22:2(13Z,16Z)/16:1(9Z)); Palmitoleyl-CoA; Phosphate; TG(22:2(13Z,16Z)/16:1(9Z)/22:5(4Z,7Z,10Z,13Z,16Z)); Water

Description
A triglyceride (TG, triacylglycerol, TAG, or triacylglyceride) is an ester derived from glycerol and three fatty acids. Triglycerides are the main constituents of body fat in humans and other animals, as well as vegetable fat. They are also present in the blood to enable the bidirectional transference of adipose fat and blood glucose from the liver, and are a major component of human skin oils. (Wikipedia) De novo biosynthesis of triglycerides is also known as the phosphatidic acid pathway, and it is mainly associated with the liver and adipose tissue. All membrane-localized enzymes are coloured dark green in the image. First, dihydroxyacetone phosphate (or glycerone phosphate) from glycolysis is used by the cytosolic enzyme glycerol-3-phosphate dehydrogenase [NAD(+)] to synthesize sn-glycerol 3-phosphate. Second, the mitochondrial outer membrane enzyme glycerol-3-phosphate acyltransferase esterifies an acyl-group to the sn-1 position of sn-glycerol 3-phosphate to form 1-acyl-sn-glycerol 3-phosphate (lysophosphatidic acid or LPA). The next three steps are localized to the endoplasmic reticulum membrane. The enzyme 1-acyl-sn-glycerol-3-phosphate acyltransferase converts LPA into phosphatidic acid (1,2-diacyl-sn-glycerol 3-phosphate) by esterifying an acyl-group to the sn-2 position of the glycerol backbone. Next, magnesium-dependent phosphatidate phosphatase catalyzes the conversion of phosphatidic acid into diacylglycerol. Last, the enzyme diacylglycerol O-acyltransferase synthesizes triacylglycerol from diacylglycerol and a fatty acyl-CoA.

References
PMID 15057822, PMID 22673903

Pathway: De Novo Triacylglycerol Biosynthesis TG(22:2(13Z,16Z)/16:1(9Z)/22:5(4Z,7Z,10Z,13Z,16Z)) (SMP0173597)